cyclopropane fatty acid (CFA) biosynthesis in an organism or community that the file does not name
Subsystem of LPlantarum (Anna-cell/mimeco), a genome-scale metabolic model of an organism or community that the file does not name. It holds 5 reactions and 1 gene.

1. S-Adenosyl-L-methionine:unsaturated-phospholipid methyltransferase (cyclizing), EC 2.1.1.79
   S-Adenosyl-L-methionine + Phospholipid olefinic fatty acid → H+ + S-Adenosyl-homocysteine + Phospholipid cyclopropane fatty acid  (cytosol)
   Genes: WP_003642409.1
   KEGG R03411; MetaNetX MNXR108154

2. cyclopropane fatty acid synthase (Phosphatidylethanolamine, n-C16:0), EC 2.1.1.79
   2 S-Adenosyl-L-methionine + phosphatidylethanolamine dihexadec-9enoyl → 3 H+ + 2 S-Adenosyl-homocysteine + cyclopropane phosphatidylethanolamine dihexadec-9,10-cyclo-anoyl  (cytosol)
   Genes: WP_003642409.1

3. cyclopropane fatty acid synthase (Phosphatidylglycerol, n-C16:0), EC 2.1.1.79
   2 S-Adenosyl-L-methionine + Phosphatidylglycerol dihexadec-9-enoyl → 2 H+ + 2 S-Adenosyl-homocysteine + cyclopropane phosphatidylglycerol dihexadec-9,10-cyclo-anoyl  (cytosol)
   Genes: WP_003642409.1

4. cyclopropane fatty acid synthase (Phosphatidylethanolamine, n-C18:0), EC 2.1.1.79
   2 S-Adenosyl-L-methionine + phosphatidylethanolamine dioctadec-11-enoyl → 3 H+ + 2 S-Adenosyl-homocysteine + cyclopropane phosphatidylethanolamine dioctadec-11,12-cyclo-anoyl  (cytosol)
   Genes: WP_003642409.1

5. cyclopropane fatty acid synthase (Phosphatidylglycerol, n-C18:0), EC 2.1.1.79
   2 S-Adenosyl-L-methionine + Phosphatidylglycerol dioctadec-11-enoyl → 2 H+ + 2 S-Adenosyl-homocysteine + cyclopropane phosphatidylglycerol dioctadec-11,12-cyclo-anoyl  (cytosol)
   Genes: WP_003642409.1